A KEGG organism pathway
Organism: Helicobacter pylori 2018 (Prokaryotes > Bacteria > Campylobacterota > Helicobacter)
Projected from a reference pathway through KEGG orthologs, so not all of it need apply to this organism.

[Reaction sequence 1]
1) Oxaloacetate + Acetyl-CoA => Citrate. Citrate + CoA <=> Acetyl-CoA + H2O + Oxaloacetate (R00351, EC 2.3.3.1). Catalysed by citrate synthase: hp2018_0030.
2) Citrate => Isocitrate. Citrate <=> cis-Aconitate + H2O (R01325, EC 4.2.1.3). Catalysed by aconitate hydratase 2 / 2-methylisocitrate dehydratase: hp2018_0763. Then: Isocitrate <=> cis-Aconitate + H2O (R01900, EC 4.2.1.3). Catalysed by aconitate hydratase 2 / 2-methylisocitrate dehydratase: hp2018_0763. Alternatively: Citrate <=> Isocitrate (R01324, EC 4.2.1.3). Catalysed by aconitate hydratase 2 / 2-methylisocitrate dehydratase: hp2018_0763.
3) Isocitrate => 2-Oxoglutarate. Isocitrate + NADP+ <=> Oxalosuccinate + NADPH + H+ (R01899, EC 1.1.1.42). Catalysed by isocitrate dehydrogenase: icd (hp2018_0031). Then: Oxalosuccinate <=> 2-Oxoglutarate + CO2 (R00268, EC 1.1.1.42). Catalysed by isocitrate dehydrogenase: icd. Alternatively: Isocitrate + NADP+ <=> 2-Oxoglutarate + CO2 + NADPH + H+ (R00267, EC 1.1.1.42). Catalysed by isocitrate dehydrogenase: icd.

[Reaction sequence 2 (genes listed for only part of it)]
1) Pyruvate => (S)-2-Acetolactate. Reaction R00226. No gene is listed for this step.
2) (S)-2-Acetolactate <=> 3-Hydroxy-3-methyl-2-oxobutanoic acid (R05071, EC 1.1.1.86). Catalysed by ketol-acid reductoisomerase: ilvC (hp2018_0340).
3) 3-Hydroxy-3-methyl-2-oxobutanoic acid => (R)-2,3-Dihydroxy-3-methylbutanoate. (R)-2,3-Dihydroxy-3-methylbutanoate + NADP+ <=> 3-Hydroxy-3-methyl-2-oxobutanoic acid + NADPH + H+ (R04440, EC 1.1.1.86). Catalysed by ketol-acid reductoisomerase: ilvC.
Alternative to steps 2-3: (S)-2-Acetolactate => (R)-2,3-Dihydroxy-3-methylbutanoate. (R)-2,3-Dihydroxy-3-methylbutanoate + NADP+ <=> (S)-2-Acetolactate + NADPH + H+ (R04439, EC 1.1.1.86). Catalysed by ketol-acid reductoisomerase: ilvC.
4) (R)-2,3-Dihydroxy-3-methylbutanoate => 3-Methyl-2-oxobutanoic acid. Reaction R04441. No gene is listed for this step.
5) 3-Methyl-2-oxobutanoic acid <=> L-Valine. L-Valine + 2-Oxoglutarate <=> 3-Methyl-2-oxobutanoic acid + L-Glutamate (R01214, EC 2.6.1.42). Catalysed by branched-chain amino acid aminotransferase: ilvE (hp2018_1404).
6) New starting compound: 2-Oxobutanoate => (S)-2-Aceto-2-hydroxybutanoate. Reaction R08648. No gene is listed for this step.
7) (S)-2-Aceto-2-hydroxybutanoate <=> (R)-3-Hydroxy-3-methyl-2-oxopentanoate (R05069, EC 1.1.1.86). Catalysed by ketol-acid reductoisomerase: ilvC.
8) (R)-3-Hydroxy-3-methyl-2-oxopentanoate => (R)-2,3-Dihydroxy-3-methylpentanoate. (R)-2,3-Dihydroxy-3-methylpentanoate + NADP+ <=> (R)-3-Hydroxy-3-methyl-2-oxopentanoate + NADPH + H+ (R05068, EC 1.1.1.86). Catalysed by ketol-acid reductoisomerase: ilvC.
9) (R)-2,3-Dihydroxy-3-methylpentanoate => (S)-3-Methyl-2-oxopentanoic acid. Reaction R05070. No gene is listed for this step.
10) (S)-3-Methyl-2-oxopentanoic acid <=> L-Isoleucine. L-Isoleucine + 2-Oxoglutarate <=> (S)-3-Methyl-2-oxopentanoic acid + L-Glutamate (R02199, EC 2.6.1.42). Catalysed by branched-chain amino acid aminotransferase: ilvE.

[Further reactions]
L-Aspartate => 4-Phospho-L-aspartate. ATP + L-Aspartate <=> ADP + 4-Phospho-L-aspartate (R00480, EC 2.7.2.4). Catalysed by aspartate kinase: lysC (hp2018_1188).
4-Phospho-L-aspartate => L-Aspartate 4-semialdehyde. L-Aspartate 4-semialdehyde + Orthophosphate + NADP+ <=> 4-Phospho-L-aspartate + NADPH + H+ (R02291, EC 1.2.1.11). Catalysed by aspartate-semialdehyde dehydrogenase: hp2018_1151.
Links 2-Oxoglutarate + L-Phenylalanine and L-Glutamate + Phenylpyruvate. L-Phenylalanine + 2-Oxoglutarate <=> Phenylpyruvate + L-Glutamate (R00694, EC 2.6.1.1). Catalysed by aspartate aminotransferase: hp2018_0661.
Links 2-Oxoglutarate + L-Tyrosine and L-Glutamate + 3-(4-Hydroxyphenyl)pyruvate. L-Tyrosine + 2-Oxoglutarate <=> 3-(4-Hydroxyphenyl)pyruvate + L-Glutamate (R00734, EC 2.6.1.1). Catalysed by aspartate aminotransferase: hp2018_0661.
2-Oxoglutarate => Succinyl-CoA. 2 Reduced ferredoxin + Succinyl-CoA + CO2 + 2 H+ <=> 2 Oxidized ferredoxin + 2-Oxoglutarate + CoA (R01197, EC 1.2.7.11, 1.2.7.3). Catalysed by 2-oxoglutarate/2-oxoacid ferredoxin oxidoreductase subunit alpha: oorA (hp2018_0579); 2-oxoglutarate/2-oxoacid ferredoxin oxidoreductase subunit beta: oorB (hp2018_0580); 2-oxoglutarate ferredoxin oxidoreductase subunit delta: oorD (hp2018_0578); 2-oxoglutarate ferredoxin oxidoreductase subunit gamma: oorC (hp2018_0581).
Pyruvate => Acetyl-CoA. 2 Reduced ferredoxin + Acetyl-CoA + CO2 + 2 H+ <=> 2 Oxidized ferredoxin + Pyruvate + CoA (R01196, EC 1.2.7.1, 1.2.7.11). Catalysed by pyruvate ferredoxin oxidoreductase alpha subunit: hp2018_1066; pyruvate ferredoxin oxidoreductase beta subunit: hp2018_1067; pyruvate ferredoxin oxidoreductase delta subunit: hp2018_1065; pyruvate ferredoxin oxidoreductase gamma subunit: hp2018_1064; 2-oxoglutarate/2-oxoacid ferredoxin oxidoreductase subunit alpha: oorA; 2-oxoglutarate/2-oxoacid ferredoxin oxidoreductase subunit beta: oorB.
2-Oxobutanoate => Propanoyl-CoA. 2 Oxidized ferredoxin + 2-Oxobutanoate + CoA <=> 2 Reduced ferredoxin + Propanoyl-CoA + CO2 + 2 H+ (R01199, EC 1.2.7.1). Catalysed by pyruvate ferredoxin oxidoreductase alpha subunit: hp2018_1066; pyruvate ferredoxin oxidoreductase beta subunit: hp2018_1067; pyruvate ferredoxin oxidoreductase delta subunit: hp2018_1065; pyruvate ferredoxin oxidoreductase gamma subunit: hp2018_1064.
2-Oxobutanoate <=> (S)-2-Aminobutanoate. (S)-2-Aminobutanoate + 2-Oxoglutarate <=> 2-Oxobutanoate + L-Glutamate (R10991, EC 2.6.1.42). Catalysed by branched-chain amino acid aminotransferase: ilvE.
Oxaloacetate <=> L-Aspartate. L-Aspartate + 2-Oxoglutarate <=> Oxaloacetate + L-Glutamate (R00355, EC 2.6.1.1). Catalysed by aspartate aminotransferase: hp2018_0661.
4-Methyl-2-oxopentanoate <=> L-Leucine. L-Leucine + 2-Oxoglutarate <=> 4-Methyl-2-oxopentanoate + L-Glutamate (R01090, EC 2.6.1.42). Catalysed by branched-chain amino acid aminotransferase: ilvE.
Links 2-Oxo-5-methylthiopentanoic acid and Homomethionine. 2-Oxo-5-methylthiopentanoic acid + L-Amino acid <=> Homomethionine + 2-Oxo acid (R08622, EC 2.6.1.-). Catalysed by branched-chain amino acid aminotransferase: ilvE.
Links 2-Oxo-6-methylthiohexanoic acid and Dihomomethionine. 2-Oxo-6-methylthiohexanoic acid + L-Amino acid <=> Dihomomethionine + 2-Oxo acid (R08626, EC 2.6.1.-). Catalysed by branched-chain amino acid aminotransferase: ilvE.

Name of this pathway: 2-Oxocarboxylic acid metabolism - Helicobacter pylori 2018
KEGG pathway hpw01210
Class: Pathway map

[Modules complete in this genome]
Citrate cycle, first carbon oxidation, oxaloacetate => 2-oxoglutarate (M00010)
Pyruvate oxidation, pyruvate => acetyl-CoA (M00307)
